One subsystem of AGORA2 Blautia producta DSM 2950, a genome-scale metabolic model of Blautia producta DSM 2950, version 2.01: 15 reactions and 27 genes.

- N(2)-acetyl-L-ornithine + 2-Oxoglutarate <-> 2-acetamido-5-oxopentanoate + L-glutamate in the cytosol. acetylornithine transaminase (EC 2.6.1.11), encoded by g.29565.CDS.5134. MetaNetX MNXR30610.
- ATP + L-glutamate -> ADP + L-Glutamate 5-phosphate in the cytosol. glutamate 5-kinase (EC 2.7.2.11), encoded by g.29565.CDS.2362. MetaNetX MNXR32778.
- L-Glutamate 5-phosphate + H+ + NADPH <-> L-Glutamate 5-semialdehyde + NADP+ + phosphate in the cytosol. Glutamate-5-semialdehyde dehydrogenase, reversible (EC 1.2.1.41), encoded by g.29565.CDS.1823. MetaNetX MNXR2454.
- N(2)-acetyl-L-ornithine + L-glutamate <-> N-acetyl-L-glutamate(2-) + Ornithine in the cytosol. ornithine transacetylase (EC 2.3.1.35), encoded by g.29565.CDS.5300. MetaNetX MNXR32051.
- N-acetyl-L-glutamate(2-) + ATP -> N-acetyl-L-gamma-glutamyl phosphate(3-) + ADP in the cytosol. acetylglutamate kinase (EC 2.7.2.8), encoded by g.29565.CDS.5402. MetaNetX MNXR382.
- Ornithine -> Ammonium + L-proline in the cytosol. ornithine cyclodeaminase (EC 4.3.1.12), encoded by g.29565.CDS.2092. MetaNetX MNXR83536.
- NADP+ + L-proline <-> 1-Pyrroline-5-carboxylate + 2 H+ + NADPH in the cytosol. L-ProlineNADP+ 5-oxidoreductase (EC 1.5.1.2), encoded by g.29565.CDS.839. MetaNetX MNXR7299.
- NAD+ + L-proline -> 1-Pyrroline-5-carboxylate + 2 H+ + NADH in the cytosol. L-ProlineNAD+ 5-Oxidoreductase (EC 1.5.1.2, 1.5.99.8), encoded by g.29565.CDS.839. Rhea 14108; KEGG R01248; MetaNetX MNXR102303.
- L-arginine + H+ -> agmatinium(2+) + CO2 in the cytosol. arginine decarboxylase (EC 4.1.1.19), encoded by g.29565.CDS.1957 or g.29565.CDS.4646. MetaNetX MNXR778.
- agmatinium(2+) + H2O -> Putrescine + Urea in the cytosol. agmatinase (EC 3.5.3.11), encoded by g.29565.CDS.3116 or g.29565.CDS.1253. MetaNetX MNXR558.
- H2O + 2 H+ + Urea -> CO2 + 2 Ammonium in the cytosol. urease (EC 3.5.1.5), encoded by (g.29565.CDS.5222 and g.29565.CDS.5390 and g.29565.CDS.5817 and g.29565.CDS.5083) or (g.29565.CDS.5036 and g.29565.CDS.5350 and g.29565.CDS.5054). MetaNetX MNXR84402.
- ATP + CO2 + Ammonium -> ADP + Carbamoyl phosphate + 2 H+ in the cytosol. Carbamate kinase, encoded by g.29565.CDS.4342 or g.29565.CDS.3545.
- 2-Oxoglutarate + erythro-4-hydroxy-L-glutamate(1-) -> 4-hydroxy-2-oxoglutarate(2-) + L-glutamate in the cytosol. L-Erythro-4-Hydroxyglutamate:2-Oxoglutarate Aminotransferase (EC 2.6.1.1), encoded by g.29565.CDS.5830 or g.29565.CDS.3332 or g.29565.CDS.3773 or g.29565.CDS.3779. MetaNetX MNXR33771.
- 4-hydroxy-2-oxoglutarate(2-) <-> glyoxylate + Pyruvate in the cytosol. 2-dehydro-3-deoxy-phosphogluconate aldolase (EC 4.1.2.14), encoded by g.29565.CDS.3974 and g.29565.CDS.3974. MetaNetX MNXR1487.
- 5-Methylthioadenosine + H2O -> 5-Methylthio-D-ribose + Adenine in the cytosol. methylthioadenosine nucleosidase (EC 3.2.2.16), encoded by (g.29565.CDS.5143 or g.29565.CDS.5894) and (g.29565.CDS.5143 or g.29565.CDS.5894). MetaNetX MNXR3638.

Subsystem: Arginine and proline metabolism